# Flagellar assembly - Salmonella enterica subsp. enterica serovar Typhimurium SL1344
KEGG pathway sey02040
Organism: Salmonella enterica subsp. enterica serovar Typhimurium SL1344 (Prokaryotes > Bacteria > Enterobacteria > Salmonella)
Genes are placed on KEGG's reference pathway by orthology. The organism may not use every step.
Class: Cellular Processes > Cell motility

## Genes
- fliE (SL1344_1897): flagellar hook-basal body complex protein FliE [K02408]
- fliF (SL1344_1898): flagellar basal-body M-ring protein [K02409]
- fliG (SL1344_1899): flagellar motor switch protein FliG [K02410]
- fliH (SL1344_1900): flagellar assembly protein FliH [K02411]
- fliI (SL1344_1901): flagellum-specific ATP synthase [K02412; EC 7.4.2.8]
- fliJ (SL1344_1902): flagellar biosynthesis protein [K02413]
- fliK (SL1344_1903): flagellar hook-length control protein [K02414]
- fliL (SL1344_1904): flagella biosynthesis protein [K02415]
- fliM (SL1344_1905): flagellar motor switch protein FliM [K02416]
- fliN (SL1344_1906): flagellar motor switch protein FliN [K02417]
- fliO (SL1344_1907): flagellar biosynthesis protein [K02418]
- fliP (SL1344_1908): flagellar biosynthetic protein FliP [K02419]
- fliQ (SL1344_1909): flagellar biosynthetic protein FliQ [K02420]
- fliR (SL1344_1910): flagellar biosynthetic protein FliR [K02421]
- flhE (SL1344_1847): flagellar protein FlhE precursor [K03516]
- flhAa (SL1344_1848): flagellar biosynthesis protein FlhA [K02400]
- flhB (SL1344_1849): flagellar biosynthetic protein FlhB [K02401]
- flgA (SL1344_1110): flagellar basal body P-ring protein FlgA precursor [K02386]
- flgB (SL1344_1111): hypothetical flagellar basal-body rod protein FlgB (proximal rod protein) [K02387]
- flgC (SL1344_1112): hypothetical flagellar basal-body rod protein FlgC (proximal rod protein) [K02388]
- flgD (SL1344_1113): flagellar hook formation protein FlgD [K02389]
- flgE (SL1344_1114): flagellar hook protein FlgE [K02390]
- flgF (SL1344_1115): hypothetical flagellar basal-body rod protein FlgF (proximal rod protein) [K02391]
- flgG (SL1344_1116): flagellar basal-body rod protein FlgG (distal rod protein) [K02392]
- flgH (SL1344_1117): Flagellar L-ring protein precursor [K02393]
- flgI (SL1344_1118): Flagellar P-ring protein precursor [K02394]
- flgJ (SL1344_1119): flagellar protein FlgJ [K02395]
- flgK (SL1344_1120): flagellar hook-associated protein 1 [K02396]
- flgL (SL1344_1121): flagellar hook-associated protein 3 [K02397]
- fliC (SL1344_1888): flagellin [K02406]
- fljB (SL1344_2756): flagellin [K02406]
- fliD (SL1344_1889): flagellar hook associated protein (FliD) [K02407]
- fliS (SL1344_1890): flagellar protein FliS [K02422]
- fliT (SL1344_1891): flagellar protein FliT [K02423]
- motA (SL1344_1858): motility protein A [K02556]
- motB (SL1344_1857): motility protein B [K02557]
- flgM (SL1344_1109): negative regulator of flagellin synthesis (anti-sigma factor) [K02398]
- flgN (SL1344_1108): flagella synthesis protein FlgN [K02399]
- fliY (SL1344_1883): cystine-binding periplasmic protein (FliY) [K02424]
- fliZ (SL1344_1884): FliZ protein [K02425]
- rpoD (SL1344_3185): RNA polymerase sigma-70 factor [K03086]
- flhD (SL1344_1860): Transcriptional activator flhD. [K02403]
- flhC (SL1344_1859): flagellar transcriptional activator [K02402]
- rpoN (SL1344_3292): RNA polymerase sigma-54 factor (sigma-N) [K03092]
- fliA (SL1344_1885): RNA polymerase sigma transcription factor for flagellar operon [K02405]
